Pentose and glucuronate interconversions in Lactiplantibacillus plantarum LP91
Subsystem of Lactobacillus plantarum LP91 (Tjmoutinho/Lactobacillus), a genome-scale metabolic model of Lactiplantibacillus plantarum LP91. It holds 11 reactions and 15 genes.
The model file names no subsystems; reactions are grouped by the subsystem or pathway that their identifiers have in BiGG, VMH, KEGG or MetaCyc, so a group may be only a fragment of its pathway.

- ATP + D-Ribulose ⇌ ADP + H+ + D-Ribulose5-phosphate in the cytosol. ATP:D-ribulose 5-phosphotransferase (EC 2.7.1.16, 2.7.1.47), encoded by 1403542_._3_._peg_._2673 or 1403542_._3_._peg_._88.
- Xylose ⇌ D-Lyxulose in the cytosol. D-xylose aldose-ketose-isomerase (EC 5.3.1.5), encoded by 1403542_._3_._peg_._1854.
- UTP + Glucose-1-phosphate ⇌ PPi + UDP-glucose in the cytosol. UTP:alpha-D-glucose-1-phosphate uridylyltransferase (EC 2.7.7.9), encoded by 1403542_._3_._peg_._541.
- NAD + 2-keto-3-deoxygluconate ⇌ NADH + H+ + 2,5-Diketo-3-deoxy-D-gluconate in the cytosol. 2-Dehydro-3-deoxy-D-gluconate:NAD+ 5-oxidoreductase (EC 1.1.1.125, 1.1.1.127), encoded by 1403542_._3_._peg_._2638 or 1403542_._3_._peg_._2638.
- ATP + L-Lyxulose ⇌ ADP + H+ + L-Xylulose 1-phosphate in the cytosol. ATP:L-xylulose 1-phosphotransferase (EC 2.7.1.5), encoded by 1403542_._3_._peg_._2697.
- L-Xylulose 1-phosphate ⇌ Glycerone-phosphate + Glycolaldehyde in the cytosol. L-xylulose 1-phosphate glycolaldehyde-lyase (glycerone-phosphate-forming) (EC 4.1.2.19), encoded by 1403542_._3_._peg_._2014 or 1403542_._3_._peg_._2668.
- NADP + L-Lyxitol ⇌ NADPH + H+ + L-Arabinose in the cytosol. L-Arabitol:NADP+ 1-oxidoreductase (EC 1.1.1.21), encoded by 1403542_._3_._peg_._2551.
- L-Arabinose ⇌ L-Ribulose in the cytosol. L-Arabinose aldose-ketose-isomerase (EC 5.3.1.4), encoded by 1403542_._3_._peg_._2671 or 1403542_._3_._peg_._1819.
- ATP + L-Ribulose ⇌ ADP + H+ + L-ribulose-5-phosphate in the cytosol. ATP:L-ribulose 5-phosphotransferase (EC 2.7.1.16), encoded by 1403542_._3_._peg_._2673.
- L-ribulose-5-phosphate ⇌ D-Xylulose5-phosphate in the cytosol. L-ribulose-5-phosphate 4-epimerase (EC 5.1.3.4), encoded by 1403542_._3_._peg_._2672.
- L-ribulose-5-phosphate ⇌ L-Xylulose 5-phosphate in the cytosol. L-ribulose-5-phosphate 3-epimerase (EC 5.-.-.-, 5.1.3.1, 5.1.3.22), encoded by 1403542_._3_._peg_._1290 or 1403542_._3_._peg_._2625 or 1403542_._3_._peg_._603.